Thalassiosira pseudonana CCMP 1335, acclimated to 200 umol photons m-2 s-1 (jzavorskas/GCB_Diatom): Metabolism of other amino acids: Selenoamino acid metabolism
Organism: Thalassiosira pseudonana
7 reactions and 8 genes.

- 7 H+ + 6 Ferredoxin (reduced) [2Fe-2S] + Selenite -> 3 H2O + 6 Ferredoxin (oxidized) [2Fe-2S] + Hydrogen selenide in the cytosol. Selenite:ferredoxin oxidoreductase (EC 1.8.7.1), encoded by G_Thaps3a_22293 [Thaps3a_22293]. KEGG: R03600
MNXR: MNXR85103
- O-Acetyl-L-serine + Hydrogen selenide <-> Acetate + L-Selenocysteine in the cytosol. O3-Acetyl-L-serine acetate-lyase (adding hydrogen sulfide) (EC 2.5.1.47), encoded by G_Thaps3a_11134 [Thaps3a_11134]. KEGG: R03601
BIOCYC: RXN-12726
MNXR: MNXR81550
- Pyridoxine phosphate + L-Selenocysteine -> H+ + L-Alanine + Pyridoxal phosphate + Hydrogen selenide in the cytosol. Selenocysteine reductase (EC 4.4.1.16), encoded by G_Thaps3a_21685 [Thaps3a_21685] or G_Thaps3a_23460 [Thaps3a_23460]. KEGG: R03599
BIOCYC: SELENOCYSTEINE-LYASE-RXN
MNXR: MNXR85102
- O-Acetyl-L-serine + Hydrogen selenide <-> Acetate + L-Selenocysteine in the plastid. O3-Acetyl-L-serine acetate-lyase (adding hydrogen sulfide) (EC 2.5.1.47), encoded by G_Thaps3a_31829 [Thaps3a_31829]. KEGG: R03601
BIOCYC: RXN-12726
MNXR: MNXR81550
- H2O + Se-Adenosyl-L-selenohomocysteine <-> Adenosine + Selenohomocysteine in the cytosol. Se-Adenosylselenohomocysteine hydrolase (EC 3.3.1.1), encoded by G_Thaps3a_28496_5954 [Thaps3a_28496_5954]. KEGG: R04936
MNXR: MNXR4794
- H2O + L-Selenomethionine -> NH4+ + 2-Oxobutanoate + Methaneselenol in the mitochondria. Selenomethionine methanethiol-lyase (deaminating) (EC 4.4.1.1), encoded by G_Thaps3a_24846 [Thaps3a_24846]. NOTES: Schober, et al. (2019) verified Thaps3a_24846 localization to mitochondria.
KEGG: R04770
REFERENCES: 10.1093/pcp/pcz097
MNXR: MNXR59707
- ATP + tRNA(Met) + L-Selenomethionine -> Diphosphate + AMP + Selenomethionyl-tRNA(Met) in the cytosol. Selenomethionine-tRNA ligase (EC 6.1.1.10), encoded by G_Thaps3a_24449 [Thaps3a_24449]. KEGG: R04773
MNXR: MNXR59708

Genes: G_Thaps3a_21685, G_Thaps3a_23460, G_Thaps3a_22293, G_Thaps3a_31829, G_Thaps3a_11134, G_Thaps3a_28496_5954, G_Thaps3a_24846, G_Thaps3a_24449